PHAs Metabolism in an organism or community that the file does not name
Subsystem of SRR9219961.asm1 (Gibbons-Lab/2021_microbiome_course_data), a genome-scale metabolic model of an organism or community that the file does not name. It holds 24 reactions and 1 gene.
The model file names no subsystems; reactions are grouped by the subsystem or pathway that their identifiers have in BiGG, VMH, KEGG or MetaCyc, so a group may be only a fragment of its pathway.

1. 3 Hydroxyacyl ACPCoA Transacylase
   (R)-3-Hydroxyoctanoyl-[acyl-carrier protein] + CoA <=> Acyl carrier protein + (R)-Hydroxyoctanoyl-CoA  (cytosol)

2. 3R  3 Hydroxyacyl CoANADP oxidoreductase, EC 1.1.1.36
   3-Oxooctanoyl-CoA + H+ + NADPH <=> (R)-Hydroxyoctanoyl-CoA + NADP+  (cytosol)
   Genes: k141_124_43

3. 3 hydroxyacyl Coa dehydratase   3R  3 hydroxypentanoyl CoA
   3 Hydroxpypentoyl CoA <=> H2O + Pent-2-enoyl-CoA  (cytosol)

4. R hydroxy acyl CoA thioesterase  C50
   3 Hydroxpypentoyl CoA + H2O => 3 Hydroxypentanoic acid + CoA + H+  (cytosol)

5. 3R  3 Hydroxyacyl CoANADP oxidoreductase, EC 1.1.1.36
   3-Oxodecanoyl-CoA + H+ + NADPH <=> (R)-Hydroxydecanoyl-CoA + NADP+  (cytosol)
   Genes: k141_124_43

6. R  Hydroxyacyl CoANADP oxidoreductase
   3-Oxododecanoyl-CoA + H+ + NADPH <=> (R)-3-Hydroxydodecanoyl-CoA + NADP+  (cytosol)
   Genes: k141_124_43

7. R  Hydroxyacyl CoANADP oxidoreductase
   3 oxo 5Z dodedecenyl CoA + H+ + NADPH <=> (R)-Hydroxydodecanoyl-5-en-CoA + NADP+  (cytosol)
   Genes: k141_124_43

8. R  Hydroxyacyl CoANADP oxidoreductase
   3 oxo 6Z dodedecenyl CoA + H+ + NADPH <=> 3 hydroxy 6Z dodedecenyl CoA + NADP+  (cytosol)
   Genes: k141_124_43

9. 3R  3 Hydroxyacyl CoANADP oxidoreductase, EC 1.1.1.36
   3-Oxotetradecanoyl-CoA + H+ + NADPH <=> (R)-3-hydroxytetradecanoyl-coa + NADP+  (cytosol)
   Genes: k141_124_43

10. R  Hydroxyacyl CoANADP oxidoreductase
   3 oxo 5Z tetradecenyl CoA + H+ + NADPH <=> 3 hydroxy 5Z tetradecenyl CoA + NADP+  (cytosol)
   Genes: k141_124_43

11. R  Hydroxyacyl CoANADP oxidoreductase
   3 oxo 7Z tetradecenyl CoA + H+ + NADPH <=> (R)-3-hydroxy-cis-myristol-7-eoyl-CoA + NADP+  (cytosol)
   Genes: k141_124_43

12. R  Hydroxyacyl CoANADP oxidoreductase
   3 oxo 5Z 8Z tetradec dienyl CoA + H+ + NADPH <=> 3 hydroxy 5Z 8Z tetradecedienyl CoA + NADP+  (cytosol)
   Genes: k141_124_43

13. 3R  3 Hydroxyacyl CoANADP oxidoreductase, EC 1.1.1.36
   3-Oxohexanoyl-CoA + H+ + NADPH <=> (R)-Hydroxyhexanoyl-CoA + NADP+  (cytosol)
   Genes: k141_124_43

14. 3 hydroxyacyl Coa dehydratase   3R  3 hydroxyhexanoyl CoA
   (R)-Hydroxyhexanoyl-CoA <=> H2O + Trans-Hex-2-enoyl-CoA  (cytosol)

15. 3R  3 Hydroxyacyl CoANADP oxidoreductase
   3 oxoheptanoyl CoA + H+ + NADPH <=> 3 Hydroxyheptanoyl CoA + NADP+  (cytosol)
   Genes: k141_124_43

16. 3R  3 Hydroxyacyl CoANADP oxidoreductase
   3 Oxononanoyl CoA + H+ + NADPH <=> 3 Hydroxynonanoyl CoA + NADP+  (cytosol)
   Genes: k141_124_43

17. R  Hydroxyacyl CoANADP oxidoreductase
   3 Oxophenyldecanoyl CoA + H+ + NADPH <=> 3 Hydroxyphenyldecanoyl CoA + NADP+  (cytosol)
   Genes: k141_124_43

18. R  Hydroxyacyl CoANADP oxidoreductase
   3 Oxophenylbutanoyl CoA + H+ + NADPH <=> 3 Hydroxyphenylbutanoyl CoA + NADP+  (cytosol)
   Genes: k141_124_43

19. R  Hydroxyacyl CoANADP oxidoreductase
   3 Oxophenylpentanoyl CoA + H+ + NADPH <=> 3 Hydroxyphenylpentanoyl CoA + NADP+  (cytosol)
   Genes: k141_124_43

20. R  Hydroxyacyl CoANADP oxidoreductase
   3 Oxophenylhexanoyl CoA + H+ + NADPH <=> 3 Hydroxyphenylhexanoyl CoA + NADP+  (cytosol)
   Genes: k141_124_43

21. R  Hydroxyacyl CoANADP oxidoreductase
   3 Oxophenylheptanoyl CoA + H+ + NADPH <=> 3 Hydroxyphenylheptanoyl CoA + NADP+  (cytosol)
   Genes: k141_124_43

22. R  Hydroxyacyl CoANADP oxidoreductase
   3 Oxophenyloctanoyl CoA + H+ + NADPH <=> 3 Hydroxyphenyloctanoyl CoA + NADP+  (cytosol)
   Genes: k141_124_43

23. R  Hydroxyacyl CoANADP oxidoreductase
   3 Oxophenylnonanoyl CoA + H+ + NADPH <=> 3 Hydroxyphenylnonanoyl CoA + NADP+  (cytosol)
   Genes: k141_124_43

24. R  Hydroxyacyl CoANADP oxidoreductase
   3 Oxo 6 acetylthiohexanoyl CoA + H+ + NADPH <=> 3 Hydroxy 6 acetylthiohexanoyl CoA + NADP+  (cytosol)
   Genes: k141_124_43